One carbon pool by folate - Halomonas sp. GFAJ-1
KEGG pathway hag00670
Organism: Halomonas sp. GFAJ-1 (Prokaryotes > Bacteria > other Gammaproteobacteria > Halomonas)
Derived from the reference map by orthology, which does not show that the pathway is active here.
Class: Metabolism > Metabolism of cofactors and vitamins

## C1-unit interconversion, prokaryotes (module M00140, partly present)
(1) Tetrahydrofolate <=> 5,10-Methylenetetrahydrofolate. 5,10-Methylenetetrahydrofolate + Glycine + H2O <=> Tetrahydrofolate + L-Serine (R00945, EC 2.1.2.1). Catalysed by glycine hydroxymethyltransferase: glyA (BB497_15275).
(2) 5,10-Methylenetetrahydrofolate <=> 5,10-Methenyltetrahydrofolate. 5,10-Methylenetetrahydrofolate + NADP+ <=> 5,10-Methenyltetrahydrofolate + NADPH (R01220, EC 1.5.1.5). Catalysed by methylenetetrahydrofolate dehydrogenase (NADP+) / methenyltetrahydrofolate cyclohydrolase: BB497_12250.
(3) 5,10-Methenyltetrahydrofolate <=> 10-Formyltetrahydrofolate. 5,10-Methenyltetrahydrofolate + H2O <=> 10-Formyltetrahydrofolate + H+ (R01655, EC 3.5.4.9). Catalysed by methylenetetrahydrofolate dehydrogenase (NADP+) / methenyltetrahydrofolate cyclohydrolase: BB497_12250.
(4) 10-Formyltetrahydrofolate <=> Tetrahydrofolate. Reaction R00943. No gene is listed for this step.

## Further reactions
  5-Methyltetrahydrofolate <=> Tetrahydrofolate. 5-Methyltetrahydrofolate + L-Homocysteine <=> Tetrahydrofolate + L-Methionine (R00946, EC 2.1.1.13). Catalysed by 5-methyltetrahydrofolate--homocysteine methyltransferase: BB497_12550.
  Tetrahydrofolate <=> 5,10-Methylenetetrahydrofolate. [Protein]-S8-aminomethyldihydrolipoyllysine + Tetrahydrofolate <=> Dihydrolipoylprotein + 5,10-Methylenetetrahydrofolate + Ammonia (R04125, EC 2.1.2.10). Catalysed by glycine cleavage system T protein (aminomethyltransferase): gcvT (BB497_12175).
  5,10-Methylenetetrahydrofolate <=> Dihydrofolate. dUMP + 5,10-Methylenetetrahydrofolate <=> Dihydrofolate + dTMP (R02101, EC 2.1.1.45). Catalysed by thymidylate synthase: BB497_09420.
  Dihydrofolate <=> Tetrahydrofolate. Tetrahydrofolate + NAD+ <=> Dihydrofolate + NADH + H+ (R00936, EC 1.5.1.3). Catalysed by dihydrofolate reductase: BB497_09425.
  Dihydrofolate <=> Tetrahydrofolate. Tetrahydrofolate + NADP+ <=> Dihydrofolate + NADPH + H+ (R00939, EC 1.5.1.3). Catalysed by dihydrofolate reductase: BB497_09425.
  5,10-Methylenetetrahydrofolate => 5-Methyltetrahydrofolate. 5-Methyltetrahydrofolate + NAD+ <=> 5,10-Methylenetetrahydrofolate + NADH + H+ (R07168, EC 1.5.1.54). Catalysed by methylenetetrahydrofolate reductase (NADH): BB497_03560.
  5,10-Methenyltetrahydrofolate => Folinic acid. Folinic acid <=> 5,10-Methenyltetrahydrofolate + H2O (R02300, EC 2.1.2.10). Catalysed by glycine cleavage system T protein (aminomethyltransferase): gcvT.
  Folinic acid => 5,10-Methenyltetrahydrofolate. ATP + Folinic acid + H+ <=> ADP + Orthophosphate + 5,10-Methenyltetrahydrofolate (R02301, EC 6.3.3.2). Catalysed by 5-formyltetrahydrofolate cyclo-ligase: BB497_03750.
  5,10-Methenyltetrahydrofolate => Tetrahydrofolate. 5'-Phosphoribosylglycinamide + 5,10-Methenyltetrahydrofolate + H2O <=> 5'-Phosphoribosyl-N-formylglycinamide + Tetrahydrofolate (R04326, EC 2.1.2.2). Catalysed by phosphoribosylglycinamide formyltransferase 1: BB497_13560.
  10-Formyltetrahydrofolate => Tetrahydrofolate. 10-Formyltetrahydrofolate + H2O <=> Formate + Tetrahydrofolate (R00944, EC 3.5.1.10). Catalysed by formyltetrahydrofolate deformylase: BB497_13445.
  10-Formyltetrahydrofolate => Tetrahydrofolate. L-Methionyl-tRNA + 10-Formyltetrahydrofolate <=> Tetrahydrofolate + N-Formylmethionyl-tRNA (R03940, EC 2.1.2.9). Catalysed by methionyl-tRNA formyltransferase: BB497_00715.
  10-Formyltetrahydrofolate <=> Tetrahydrofolate. 10-Formyltetrahydrofolate + 5'-Phosphoribosylglycinamide <=> Tetrahydrofolate + 5'-Phosphoribosyl-N-formylglycinamide (R04325, EC 2.1.2.2). Catalysed by phosphoribosylglycinamide formyltransferase 1: BB497_13560.
  10-Formyltetrahydrofolate <=> Tetrahydrofolate. 10-Formyltetrahydrofolate + 1-(5'-Phosphoribosyl)-5-amino-4-imidazolecarboxamide <=> Tetrahydrofolate + 1-(5'-Phosphoribosyl)-5-formamido-4-imidazolecarboxamide (R04560, EC 2.1.2.3). Catalysed by phosphoribosylaminoimidazolecarboxamide formyltransferase / IMP cyclohydrolase: BB497_11845.
  Folate => Tetrahydrofolate. Tetrahydrofolate + 2 NAD+ <=> Folate + 2 NADH + 2 H+ (R00937, EC 1.5.1.3). Catalysed by dihydrofolate reductase: BB497_09425.
  Folate => Tetrahydrofolate. Tetrahydrofolate + 2 NADP+ <=> Folate + 2 NADPH + 2 H+ (R00940, EC 1.5.1.3). Catalysed by dihydrofolate reductase: BB497_09425.
  Folate <=> Dihydrofolate. Dihydrofolate + NAD+ <=> Folate + NADH + H+ (R02235, EC 1.5.1.3). Catalysed by dihydrofolate reductase: BB497_09425.
  Folate <=> Dihydrofolate. Dihydrofolate + NADP+ <=> Folate + NADPH + H+ (R02236, EC 1.5.1.3). Catalysed by dihydrofolate reductase: BB497_09425.

## Modules complete in this genome
  Betaine biosynthesis, choline => betaine (M00555)
  Glycine cleavage system (M00621)
